# Cardiolipin Biosynthesis CL(10:0/i-14:0/a-15:0/19:0) (PW182882)

Organism: Homo sapiens
Category: Metabolic

## Description
Cardiolipin (CL) is an important component of the inner mitochondrial membrane where it constitutes about 20% of the total lipid composition. It is essential for the optimal function of numerous enzymes that are involved in mitochondrial energy metabolism (Wikipedia). Cardiolipin biosynthesis occurs mainly in the mitochondria, but there also exists an alternative synthesis route for CDP-diacylglycerol that takes place in the endoplasmic reticulum. This second route may supplement this pathway. All membrane-localized enzymes are coloured dark green in the image. First, dihydroxyacetone phosphate (or glycerone phosphate) from glycolysis is used by the cytosolic enzyme glycerol-3-phosphate dehydrogenase [NAD(+)] to synthesize sn-glycerol 3-phosphate. Second, the mitochondrial outer membrane enzyme glycerol-3-phosphate acyltransferase esterifies an acyl-group to the sn-1 position of sn-glycerol 3-phosphate to form 1-acyl-sn-glycerol 3-phosphate (lysophosphatidic acid or LPA). Third, the enzyme 1-acyl-sn-glycerol-3-phosphate acyltransferase converts LPA into phosphatidic acid (PA or 1,2-diacyl-sn-glycerol 3-phosphate) by esterifying an acyl-group to the sn-2 position of the glycerol backbone. PA is then transferred to the inner mitochondrial membrane to continue cardiolipin synthesis. Fourth, magnesium-dependent phosphatidate cytidylyltransferase catalyzes the conversion of PA into CDP-diacylglycerol. Fifth, CDP-diacylglycerol--glycerol-3-phosphate 3-phosphatidyltransferase synthesizes phosphatidylglycerophosphate (PGP). Sixth, phosphatidylglycerophosphatase and protein-tyrosine phosphatase dephosphorylates PGP to form phosphatidylglycerol (PG). Last, cardiolipin synthase catalyzes the synthesis of cardiolipin by transferring a phosphatidyl group from a second CDP-diacylglycerol to PG. It requires a divalent metal cation cofactor.

## References
PMID 16678169, PMID 21173190, PMID 22409430, PMID 18238778, PMID 16460752